A KEGG organism pathway
Organism: Usitatibacter palustris (Prokaryotes > Bacteria > Betaproteobacteria > Usitatibacter) (part 6 of 8)
Projected from a reference pathway through KEGG orthologs, so not all of it need apply to this organism.

Further reactions:
  1D-myo-Inositol 3-phosphate <=> myo-Inositol. 1D-myo-Inositol 3-phosphate + H2O <=> myo-Inositol + Orthophosphate (R01187, EC 3.1.3.25). Catalysed by myo-inositol-1(or 4)-monophosphatase: suhB (DSM104440_01193).
  N4-Acetylaminobutanal <=> 4-Acetamidobutanoate. N4-Acetylaminobutanal + NAD+ + H2O <=> 4-Acetamidobutanoate + NADH + H+ (R05050, EC 1.2.1.3). Catalysed by aldehyde dehydrogenase (NAD+): betB_2.
  (S)-Malate <=> Pyruvate + CO2. (S)-Malate + NADP+ <=> Pyruvate + CO2 + NADPH + H+ (R00216, EC 1.1.1.40). Catalysed by malate dehydrogenase (oxaloacetate-decarboxylating)(NADP+): maeA (DSM104440_00994), maeB (DSM104440_01456).
  Sulfate <=> Adenylyl sulfate. ATP + Sulfate <=> Diphosphate + Adenylyl sulfate (R00529, EC 2.7.7.4). Catalysed by sulfate adenylyltransferase subunit 1: cysNC (DSM104440_02420); sulfate adenylyltransferase subunit 2: cysD (DSM104440_02419).
  3'-Phosphoadenylyl sulfate <=> Sulfite. Thioredoxin + 3'-Phosphoadenylyl sulfate <=> Thioredoxin disulfide + Sulfite + Adenosine 3',5'-bisphosphate (R02021, EC 1.8.4.8). Catalysed by phosphoadenosine phosphosulfate reductase: cysH (DSM104440_02418).
  Sulfite <=> Hydrogen sulfide. Hydrogen sulfide + 3 NADP+ + 3 H2O <=> Sulfite + 3 NADPH + 3 H+ (R00858, EC 1.8.1.2). Catalysed by sulfite reductase (NADPH) hemoprotein beta-component: sir (DSM104440_02416).
  UDP-alpha-D-galactose <=> UDP-glucose. UDP-glucose <=> UDP-alpha-D-galactose (R00291, EC 5.1.3.2). Catalysed by UDP-glucose 4-epimerase: galE (DSM104440_02506).
  1-Acyl-sn-glycerol 3-phosphate <=> Phosphatidate. Phosphatidate + CoA <=> 1-Acyl-sn-glycerol 3-phosphate + Acyl-CoA (R02241, EC 2.3.1.51). Catalysed by 1-acyl-sn-glycerol-3-phosphate acyltransferase: DSM104440_00462, DSM104440_03749.
  1,2-Diacyl-sn-glycerol <=> Triacylglycerol. Triacylglycerol + CoA <=> 1,2-Diacyl-sn-glycerol + Acyl-CoA (R02251, EC 2.3.1.20). Catalysed by wax synthase / diacylglycerol O-acyltransferase: DSM104440_01143, DSM104440_02002.
  Prephenate <=> Phenylpyruvate. Prephenate <=> Phenylpyruvate + H2O + CO2 (R01373, EC 4.2.1.51). Catalysed by chorismate mutase / prephenate dehydratase: pheA.
  Phenylpyruvate <=> L-Phenylalanine. L-Phenylalanine + 2-Oxoglutarate <=> Phenylpyruvate + L-Glutamate (R00694, EC 2.6.1.1, 2.6.1.9). Catalysed by aspartate aminotransferase: aatA; histidinol-phosphate aminotransferase: hisC, hisC2.
  Succinate semialdehyde <=> Succinate. Succinate semialdehyde + NAD+ + H2O <=> Succinate + NADH + H+ (R00713, EC 1.2.1.16). Catalysed by succinate-semialdehyde dehydrogenase / glutarate-semialdehyde dehydrogenase: davD.
  Succinate semialdehyde <=> Succinate. Succinate semialdehyde + NADP+ + H2O <=> Succinate + NADPH + H+ (R00714, EC 1.2.1.16, 1.2.1.79). Catalysed by succinate-semialdehyde dehydrogenase / glutarate-semialdehyde dehydrogenase: davD.
  Pectin <=> Pectate. Pectin + n H2O <=> n Methanol + Pectate (R02362, EC 3.1.1.11). Catalysed by pectinesterase: DSM104440_01435.
  Fe-coproporphyrin III <=> Heme. Fe-coproporphyrin III + 2 S-Adenosyl-L-methionine <=> Heme + 2 CO2 + 2 5'-Deoxyadenosine + 2 L-Methionine (R12002, EC 1.3.98.6). Catalysed by AdoMet-dependent heme synthase: pqqE_2 (DSM104440_02436).
  L-Arogenate <=> L-Phenylalanine. L-Arogenate <=> L-Phenylalanine + H2O + CO2 (R00691, EC 4.2.1.51). Catalysed by chorismate mutase / prephenate dehydratase: pheA.
  L-Ornithine <=> Putrescine. L-Ornithine <=> Putrescine + CO2 (R00670, EC 4.1.1.17). Catalysed by ornithine decarboxylase: ldc (DSM104440_01317).
  Nitrite <=> Ammonia. Ammonia + 2 H2O + 6 Ferricytochrome c <=> Nitrite + 6 Ferrocytochrome c + 6 H+ (R05712, EC 1.7.2.2). Catalysed by nitrite reductase (cytochrome c-552): nrfA (DSM104440_02438).
  D-Glucose 1-phosphate <=> D-Glucose 6-phosphate (R08639, EC 5.4.2.2). Catalysed by phosphomannomutase / phosphoglucomutase: algC.
  Hexadecanoic acid <=> Palmitoyl-CoA. ATP + Hexadecanoic acid + CoA <=> AMP + Palmitoyl-CoA + Diphosphate (R01280, EC 6.2.1.3). Catalysed by long-chain-fatty-acid---CoA ligase: DSM104440_00722, DSM104440_01788, fadD (DSM104440_01998).
  Ubiquinone + NADH + H+ => Ubiquinol + NAD+. Ubiquinone + NADH + H+ + 4 H+ <=> Ubiquinol + NAD+ + 4 H+ (R11945, EC 7.1.1.2). Catalysed by NADH-quinone oxidoreductase subunit A: ndhC_1 (DSM104440_01013), ndhC_2 (DSM104440_02913); NADH-quinone oxidoreductase subunit B: ndhK (DSM104440_01012), nuoB (DSM104440_02912); NADH-quinone oxidoreductase subunit C: ndhJ_1 (DSM104440_01011), ndhJ_2 (DSM104440_02911); NADH-quinone oxidoreductase subunit D: nqo4 (DSM104440_01010), nuoD (DSM104440_02910); NADH-quinone oxidoreductase subunit E: nqo2_1 (DSM104440_01009), nqo2_2 (DSM104440_02908); NADH-quinone oxidoreductase subunit F: nqo1 (DSM104440_01008), nuoF (DSM104440_02907); NADH-quinone oxidoreductase subunit G: DSM104440_01007, nqo3 (DSM104440_02906); NADH-quinone oxidoreductase subunit H: nuoH_1 (DSM104440_01006), nuoH_2 (DSM104440_02905); NADH-quinone oxidoreductase subunit I: nuoI_1 (DSM104440_01005), nuoI_2 (DSM104440_02904); NADH-quinone oxidoreductase subunit J: nuoJ_1 (DSM104440_01004), nuoJ_2 (DSM104440_02903); NADH-quinone oxidoreductase subunit K: nuoK_1 (DSM104440_01003), nuoK_2 (DSM104440_02902); NADH-quinone oxidoreductase subunit L: nuoL_1 (DSM104440_01002), nuoL_2 (DSM104440_02901); NADH-quinone oxidoreductase subunit M: nuoM_1 (DSM104440_01001), nuoM_2 (DSM104440_02900); NADH-quinone oxidoreductase subunit N: nuoN_1 (DSM104440_01000), nuoN_2 (DSM104440_02899).
  D-Ribose 5-phosphate <=> 5-Phospho-alpha-D-ribose 1-diphosphate. ATP + D-Ribose 5-phosphate <=> AMP + 5-Phospho-alpha-D-ribose 1-diphosphate (R01049, EC 2.7.6.1). Catalysed by ribose-phosphate pyrophosphokinase: prs (DSM104440_00425).
  Thiosulfate <=> Sulfate. Thiosulfate + 5 H2O + 8 Ferricytochrome c <=> 2 Sulfate + 8 Ferrocytochrome c + 10 H+ (R10151). Catalysed by L-cysteine S-thiosulfotransferase: soxA_2 (DSM104440_01380), soxA_3 (DSM104440_01895), soxA_5 (DSM104440_02849); L-cysteine S-thiosulfotransferase: DSM104440_01381, DSM104440_01896, DSM104440_02852; S-sulfosulfanyl-L-cysteine sulfohydrolase: DSM104440_01898; sulfane dehydrogenase subunit SoxC: DSM104440_01890; sulfur-oxidizing protein SoxY: DSM104440_01892, DSM104440_02851; sulfur-oxidizing protein SoxZ: DSM104440_01893, DSM104440_02850; S-disulfanyl-L-cysteine oxidoreductase SoxD: DSM104440_01891.
  Hydrogen sulfide <=> Sulfur. Hydrogen sulfide + 2 Ferricytochrome c <=> Sulfur + 2 Ferrocytochrome c + 2 H+ (R09499, EC 1.8.2.3). Catalysed by sulfide dehydrogenase [flavocytochrome c] flavoprotein chain: fccB (DSM104440_01253); cytochrome subunit of sulfide dehydrogenase: fccA (DSM104440_00752), DSM104440_01252.
  2-Oxoadipate <=> Glutaryl-CoA. 2-Oxoadipate + CoA + NAD+ <=> Glutaryl-CoA + CO2 + NADH + H+ (R01933, EC 1.2.1.-). Catalysed by dihydrolipoyl dehydrogenase: sthA_1, pdhD, lpd; 2-oxoglutarate dehydrogenase E2 component (dihydrolipoamide succinyltransferase): sucB.
  Malonyl-[acyl-carrier protein] + Hexadecanoyl-[acp] <=> 3-Oxostearoyl-[acp]. Hexadecanoyl-[acp] + Malonyl-[acyl-carrier protein] <=> 3-Oxostearoyl-[acp] + Acyl-carrier protein + CO2 (R07762, EC 2.3.1.179, 2.3.1.41). Catalysed by 3-oxoacyl-[acyl-carrier-protein] synthase I: DSM104440_02551; 3-oxoacyl-[acyl-carrier-protein] synthase II: fabF.
  3-Oxostearoyl-[acp] <=> (3R)-3-Hydroxyoctadecanoyl-[acyl-carrier protein]. 3-Oxostearoyl-[acp] + NADPH + H+ <=> (3R)-3-Hydroxyoctadecanoyl-[acyl-carrier protein] + NADP+ (R07763, EC 1.1.1.100). Catalysed by 3-oxoacyl-[acyl-carrier protein] reductase: fabG_1, fabG_2, fabG_3.
  (3R)-3-Hydroxyoctadecanoyl-[acyl-carrier protein] <=> (2E)-Octadecenoyl-[acp]. (3R)-3-Hydroxyoctadecanoyl-[acyl-carrier protein] <=> (2E)-Octadecenoyl-[acp] + H2O (R07764, EC 2.3.1.-, 4.2.1.-). Catalysed by 3-hydroxyacyl-[acyl-carrier-protein] dehydratase: fabZ.
  (2E)-Octadecenoyl-[acp] <=> Octadecanoyl-[acyl-carrier protein]. (2E)-Octadecenoyl-[acp] + NADH + H+ <=> Octadecanoyl-[acyl-carrier protein] + NAD+ (R07765, EC 1.3.1.9). Catalysed by enoyl-[acyl-carrier protein] reductase I: fabI.
  Retinol <=> Retinal. Retinol + NAD+ <=> Retinal + NADH + H+ (R02124, EC 1.1.1.1). Catalysed by S-(hydroxymethyl)glutathione dehydrogenase / alcohol dehydrogenase: flhA (DSM104440_01578).
  CoA <=> Acyl-carrier protein. CoA + Apo-[acyl-carrier protein] <=> Adenosine 3',5'-bisphosphate + Acyl-carrier protein (R01625, EC 2.7.8.7). Catalysed by holo-[acyl-carrier protein] synthase: acpS (DSM104440_02118).
  Acetyl-CoA <=> Malonyl-CoA. Malonyl-CoA <=> Acetyl-CoA + CO2 (R00233, EC 4.1.1.9). Catalysed by malonyl-CoA decarboxylase: DSM104440_01982.
  Acetoacetyl-CoA <=> Acetoacetate. ATP + Acetoacetate + CoA <=> AMP + Diphosphate + Acetoacetyl-CoA (R01357, EC 6.2.1.16). Catalysed by acetoacetyl-CoA synthetase: acsA_1 (DSM104440_00965).
  Acetoacetyl-CoA <=> (S)-3-Hydroxybutanoyl-CoA. (S)-3-Hydroxybutanoyl-CoA + NADP+ <=> Acetoacetyl-CoA + NADPH + H+ (R01976, EC 1.1.1.157). Catalysed by 3-hydroxybutyryl-CoA dehydrogenase: paaH.
  (S)-3-Hydroxybutanoyl-CoA <=> (R)-3-Hydroxybutanoyl-CoA (R03276, EC 5.1.2.3). Catalysed by 3-hydroxyacyl-CoA dehydrogenase / enoyl-CoA hydratase / 3-hydroxybutyryl-CoA epimerase: fadJ_2.
  (R)-3-Hydroxybutanoyl-CoA <=> Poly-beta-hydroxybutyrate. n (R)-3-Hydroxybutanoyl-CoA <=> Poly-beta-hydroxybutyrate + n CoA (R04254, EC 2.3.1.304). Catalysed by poly[(R)-3-hydroxyalkanoate] polymerase subunit PhaC: phaC (DSM104440_02307).
  Poly-beta-hydroxybutyrate <=> (R)-3-((R)-3-Hydroxybutanoyloxy)butanoate. Poly-beta-hydroxybutyrate + H2O <=> Poly[(R)-3-hydroxybutanoate]x + (R)-3-((R)-3-Hydroxybutanoyloxy)butanoate (R05118, EC 3.1.1.75). Catalysed by poly(3-hydroxybutyrate) depolymerase: DSM104440_02600.
  (R)-3-((R)-3-Hydroxybutanoyloxy)butanoate <=> (R)-3-Hydroxybutanoate. (R)-3-((R)-3-Hydroxybutanoyloxy)butanoate + H2O <=> 2 (R)-3-Hydroxybutanoate (R00048, EC 3.1.1.22). Catalysed by hydroxybutyrate-dimer hydrolase: DSM104440_03398.
  3-Oxopropanoate <=> beta-Alanine. L-Alanine + 3-Oxopropanoate <=> Pyruvate + beta-Alanine (R00907, EC 2.6.1.18). Catalysed by beta-alanine--pyruvate transaminase: bauA (DSM104440_00559).
  Methylmalonate <=> (R)-Methylmalonyl-CoA. Methylmalonate + CoA + ATP <=> (R)-Methylmalonyl-CoA + AMP + Diphosphate (R03383, EC 6.2.1.-). Catalysed by malonyl-CoA/methylmalonyl-CoA synthetase: lcfB_3 (DSM104440_01983).
  Propanoyl-CoA <=> 2-Methylacetoacetyl-CoA. Propanoyl-CoA + Acetyl-CoA <=> CoA + 2-Methylacetoacetyl-CoA (R00927, EC 2.3.1.16). Catalysed by acetyl-CoA acyltransferase: fadA_1, fadA_2.
  L-Glutamate <=> L-Glutamine. L-Glutamine + H2O <=> L-Glutamate + Ammonia (R00256, EC 3.5.1.2, 6.3.5.5). Catalysed by glutaminase: glsA1 (DSM104440_01146); carbamoyl-phosphate synthase large subunit: carB; carbamoyl-phosphate synthase small subunit: carA_2.
  2-Oxoglutarate <=> L-Glutamate. 2 L-Glutamate + NADP+ <=> L-Glutamine + 2-Oxoglutarate + NADPH + H+ (R00114, EC 1.4.1.13). Catalysed by glutamate synthase (NADPH) small chain: gltD.
  L-Glutamate <=> (S)-1-Pyrroline-5-carboxylate. (S)-1-Pyrroline-5-carboxylate + NAD+ + 2 H2O <=> L-Glutamate + NADH + H+ (R00707, EC 1.2.1.88). Catalysed by RHH-type transcriptional regulator, proline utilization regulon repressor / proline dehydrogenase / delta 1-pyrroline-5-carboxylate dehydrogenase: putA.
  2-Oxoglutarate <=> L-Glutamate. L-Glutamate + NAD+ + H2O <=> 2-Oxoglutarate + Ammonia + NADH + H+ (R00243, EC 1.4.1.2). Catalysed by glutamate dehydrogenase: gdh_1 (DSM104440_02211).
  2-Hydroxy-3-oxopropanoate <=> 2-Dehydro-3-deoxy-D-glucarate. 2-Hydroxy-3-oxopropanoate + Pyruvate <=> 2-Dehydro-3-deoxy-D-glucarate (R03277, EC 4.1.2.20). Catalysed by 2-dehydro-3-deoxyglucarate aldolase: garL (DSM104440_03500).
  Glyoxylate <=> Glycolate. Glycolate + NADP+ <=> Glyoxylate + NADPH + H+ (R00465, EC 1.1.1.79). Catalysed by glyoxylate/hydroxypyruvate/2-ketogluconate reductase: ghrB_2.
  (4R)-4-Hydroxy-2-oxoglutarate <=> L-erythro-4-Hydroxyglutamate. L-erythro-4-Hydroxyglutamate + 2-Oxoglutarate <=> (4R)-4-Hydroxy-2-oxoglutarate + L-Glutamate (R05052, EC 2.6.1.1). Catalysed by aspartate aminotransferase: aatA.
  L-erythro-4-Hydroxyglutamate <=> L-1-Pyrroline-3-hydroxy-5-carboxylate. L-1-Pyrroline-3-hydroxy-5-carboxylate + NAD+ + 2 H2O <=> L-erythro-4-Hydroxyglutamate + NADH + H+ (R04444, EC 1.2.1.88). Catalysed by RHH-type transcriptional regulator, proline utilization regulon repressor / proline dehydrogenase / delta 1-pyrroline-5-carboxylate dehydrogenase: putA.
  L-erythro-4-Hydroxyglutamate <=> L-1-Pyrroline-3-hydroxy-5-carboxylate. L-1-Pyrroline-3-hydroxy-5-carboxylate + NADP+ + 2 H2O <=> L-erythro-4-Hydroxyglutamate + NADPH + H+ (R04445, EC 1.2.1.88). Catalysed by RHH-type transcriptional regulator, proline utilization regulon repressor / proline dehydrogenase / delta 1-pyrroline-5-carboxylate dehydrogenase: putA.
  L-erythro-4-Hydroxyglutamate <=> L-4-Hydroxyglutamate semialdehyde. L-erythro-4-Hydroxyglutamate + NADH + H+ <=> L-4-Hydroxyglutamate semialdehyde + NAD+ + H2O (R05051, EC 1.2.1.88). Catalysed by RHH-type transcriptional regulator, proline utilization regulon repressor / proline dehydrogenase / delta 1-pyrroline-5-carboxylate dehydrogenase: putA.
  (4R)-4-Hydroxy-2-oxoglutarate <=> L-erythro-4-Hydroxyglutamate. D-Aspartate + (4R)-4-Hydroxy-2-oxoglutarate <=> Oxaloacetate + L-erythro-4-Hydroxyglutamate (R05053, EC 2.6.1.21). Catalysed by D-alanine transaminase: dat (DSM104440_03681).
  Glyoxylate <=> Glycolate. Glycolate + Acceptor <=> Glyoxylate + Reduced acceptor (R00476, EC 1.1.99.14). Catalysed by glycolate dehydrogenase FAD-linked subunit: DSM104440_00762, DSM104440_00763; glycolate dehydrogenase FAD-binding subunit: DSM104440_00764; glycolate dehydrogenase iron-sulfur subunit: lutA_1.
  L-Serine + Glyoxylate <=> Glycine + Hydroxypyruvate. L-Serine + Pyruvate <=> Hydroxypyruvate + L-Alanine (R00585, EC 2.6.1.51). Catalysed by alanine-glyoxylate transaminase / serine-glyoxylate transaminase / serine-pyruvate transaminase: sgaA_1, sgaA_2, pucG.
  Hydroxypyruvate <=> 2-Hydroxy-3-oxopropanoate (R01394, EC 5.3.1.22). Catalysed by hydroxypyruvate isomerase: hyi (DSM104440_03042).
  Glycine <=> L-2-Amino-3-oxobutanoic acid. Acetyl-CoA + Glycine <=> CoA + L-2-Amino-3-oxobutanoic acid (R00371, EC 2.3.1.29). Catalysed by glycine C-acetyltransferase: kbl (DSM104440_02231).
  Glycine <=> L-Threonine. L-Threonine <=> Glycine + Acetaldehyde (R00751, EC 4.1.2.48). Catalysed by threonine aldolase: ltaE (DSM104440_01862).
  L-Threonine <=> L-2-Amino-3-oxobutanoic acid. L-Threonine + NAD+ <=> L-2-Amino-3-oxobutanoic acid + NADH + H+ (R01465, EC 1.1.1.103). Catalysed by threonine 3-dehydrogenase: tdh (DSM104440_02232).
  Ammonia <=> Hydroxylamine. Ammonia + NAD+ + H2O <=> Hydroxylamine + NADH + H+ (R00143, EC 1.7.99.1). Catalysed by nitrite reductase (NO-forming) / hydroxylamine reductase: nirS.
  Pyruvate <=> (S)-Lactate. (S)-Lactate + 2 Ferricytochrome c <=> Pyruvate + 2 Ferrocytochrome c + 2 H+ (R00196, EC 1.1.2.3). Catalysed by L-lactate dehydrogenase (cytochrome): mdlB (DSM104440_00568).
  Acetate <=> Acetyl adenylate. ATP + Acetate <=> Diphosphate + Acetyl adenylate (R00316, EC 6.2.1.1). Catalysed by acetyl-CoA synthetase: acsA_2.
  Acetyl adenylate <=> Acetyl-CoA. Acetyl adenylate + CoA <=> AMP + Acetyl-CoA (R00236, EC 6.2.1.1). Catalysed by acetyl-CoA synthetase: acsA_2.
  Acetaldehyde <=> Acetate. Acetaldehyde + NAD+ + H2O <=> Acetate + NADH + H+ (R00710, EC 1.2.1.3). Catalysed by aldehyde dehydrogenase (NAD+): betB_2.
  Phosphonoacetaldehyde <=> Phosphonoacetate. Phosphonoacetaldehyde + NAD+ + H2O <=> Phosphonoacetate + NADH + H+ (R04251, EC 1.2.1.-). Catalysed by phosphonoacetaldehyde dehydrogenase: phnY (DSM104440_01164).
  Phosphonoacetate <=> Acetate. Phosphonoacetate + H2O <=> Acetate + Orthophosphate (R00318, EC 3.11.1.2). Catalysed by phosphonoacetate hydrolase: phnA (DSM104440_01165).
  Acetyl phosphate <=> Acetate. Acetyl phosphate + H2O <=> Acetate + Orthophosphate (R00317, EC 3.6.1.7). Catalysed by acylphosphatase: yccX (DSM104440_01311).
  Pyruvate <=> L-Cysteine. L-Cysteine + H2O <=> Hydrogen sulfide + Pyruvate + Ammonia (R00782, EC 4.4.1.13). Catalysed by cysteine-S-conjugate beta-lyase: metC.
  L-Cystine <=> Thiocysteine. L-Cystine + H2O <=> Pyruvate + Ammonia + Thiocysteine (R02408, EC 4.4.1.13). Catalysed by cysteine-S-conjugate beta-lyase: metC.
  L-Cysteate <=> 3-Sulfopyruvate. L-Cysteate + 2-Oxoglutarate <=> 3-Sulfopyruvate + L-Glutamate (R02433, EC 2.6.1.1). Catalysed by aspartate aminotransferase: aatA.
  Pyruvate <=> D-Alanine. D-Alanine + 2-Oxoglutarate <=> Pyruvate + D-Glutamate (R01148, EC 2.6.1.21). Catalysed by D-alanine transaminase: dat.
  D-Alanine <=> D-Alanyl-D-alanine. ATP + 2 D-Alanine <=> ADP + Orthophosphate + D-Alanyl-D-alanine (R01150, EC 6.3.2.4). Catalysed by D-alanine-D-alanine ligase: ddl (DSM104440_00647).
  Pyruvate <=> D-Alanine. D-Amino acid + Pyruvate <=> 2-Oxo acid + D-Alanine (R01344, EC 2.6.1.21). Catalysed by D-alanine transaminase: dat.
  Pyruvate <=> Mercaptopyruvate. Mercaptopyruvate + Thioredoxin <=> Hydrogen sulfide + Pyruvate + Thioredoxin disulfide (R03105, EC 2.8.1.2). Catalysed by thiosulfate/3-mercaptopyruvate sulfurtransferase: sseB (DSM104440_03433), DSM104440_03524.
  3-Sulfinylpyruvate <=> 3-Sulfino-L-alanine. 3-Sulfino-L-alanine + 2-Oxoglutarate <=> 3-Sulfinylpyruvate + L-Glutamate (R02619, EC 2.6.1.1). Catalysed by aspartate aminotransferase: aatA.
  L-Cysteine + [Enzyme]-cysteine <=> [Enzyme]-S-sulfanylcysteine. [Enzyme]-cysteine + L-Cysteine <=> [Enzyme]-S-sulfanylcysteine + L-Alanine (R07460, EC 2.8.1.7). Catalysed by cysteine desulfurase: iscS (DSM104440_01198).
  Mercaptopyruvate <=> L-Cysteine. L-Cysteine + 2-Oxoglutarate <=> Mercaptopyruvate + Glutamate (R00896, EC 2.6.1.1). Catalysed by aspartate aminotransferase: aatA.
  Phosphoenolpyruvate <=> Pyruvate. Nucleoside triphosphate + Pyruvate <=> NDP + Phosphoenolpyruvate (R02320, EC 2.7.1.40). Catalysed by pyruvate kinase: pykA.
  Oxaloacetate <=> L-Aspartate. L-Aspartate + H2O + Oxygen <=> Oxaloacetate + Ammonia + Hydrogen peroxide (R00357, EC 1.4.3.16). Catalysed by L-aspartate oxidase: nadB.
  2-Oxoglutarate <=> Succinyl-CoA. 2-Oxoglutarate + CoA + NAD+ <=> Succinyl-CoA + CO2 + NADH + H+ (R08549, EC 1.2.1.105). Catalysed by 2-oxoglutarate dehydrogenase E1 component: sucA; dihydrolipoyl dehydrogenase: sthA_1, pdhD, lpd; 2-oxoglutarate dehydrogenase E2 component (dihydrolipoamide succinyltransferase): sucB.
  D-Glutamate <=> D-Glutamine. D-Glutamine + H2O <=> D-Glutamate + Ammonia (R01579, EC 3.5.1.2). Catalysed by glutaminase: glsA1.
  5'-Methylthioadenosine <=> 5'-S-Methyl-5'-thioinosine. 5'-Methylthioadenosine + H2O <=> 5'-S-Methyl-5'-thioinosine + Ammonia (R09660, EC 3.5.4.31). Catalysed by 5-methylthioadenosine/S-adenosylhomocysteine deaminase: mtaD (DSM104440_02374).
  5'-S-Methyl-5'-thioinosine <=> S-Methyl-5-thio-D-ribose 1-phosphate. 5'-S-Methyl-5'-thioinosine + Orthophosphate <=> Hypoxanthine + S-Methyl-5-thio-D-ribose 1-phosphate (R09668, EC 2.4.2.44). Catalysed by 5'-methylthioinosine phosphorylase: DSM104440_00932.
  2-Methylpropanoyl-CoA <=> 2-Methylprop-2-enoyl-CoA. 2-Methylpropanoyl-CoA + Acceptor <=> 2-Methylprop-2-enoyl-CoA + Reduced acceptor (R02661, EC 1.3.8.7). Catalysed by acyl-CoA dehydrogenase: acrC.
  2-Methylprop-2-enoyl-CoA <=> (S)-3-Hydroxyisobutyryl-CoA. 2-Methylprop-2-enoyl-CoA + H2O <=> (S)-3-Hydroxyisobutyryl-CoA (R04224, EC 4.2.1.17). Catalysed by 3-hydroxyacyl-CoA dehydrogenase / enoyl-CoA hydratase / 3-hydroxybutyryl-CoA epimerase: fadJ_2.
  (S)-3-Hydroxyisobutyrate <=> (S)-Methylmalonate semialdehyde. (S)-3-Hydroxyisobutyrate + NAD+ <=> (S)-Methylmalonate semialdehyde + NADH + H+ (R05066, EC 1.1.1.31). Catalysed by 3-hydroxyisobutyrate dehydrogenase: mmsB (DSM104440_01756).
  (S)-Methylmalonate semialdehyde <=> Propanoyl-CoA. (S)-Methylmalonate semialdehyde + CoA + NAD+ <=> Propanoyl-CoA + CO2 + NADH + H+ (R00935, EC 1.2.1.27). Catalysed by malonate-semialdehyde dehydrogenase (acetylating) / methylmalonate-semialdehyde dehydrogenase: mmsA.
  (S)-Methylmalonate semialdehyde <=> Methylmalonate. (S)-Methylmalonate semialdehyde + NAD+ + H2O <=> Methylmalonate + NADH + H+ (R03869, EC 1.2.1.3). Catalysed by aldehyde dehydrogenase (NAD+): betB_2.
  (S)-Methylmalonate semialdehyde <=> L-3-Aminoisobutanoate. L-Alanine + (S)-Methylmalonate semialdehyde <=> Pyruvate + L-3-Aminoisobutanoate (R04187, EC 2.6.1.18). Catalysed by beta-alanine--pyruvate transaminase: bauA.
  D-Phenylalanine <=> Phenylpyruvate. D-Phenylalanine + H2O + Quinone <=> Phenylpyruvate + Ammonia + Hydroquinone (R01374, EC 1.4.5.1). Catalysed by D-amino-acid dehydrogenase: dadA1_2 (DSM104440_02884).
  Phenylpyruvate <=> 2-Hydroxyphenylacetate. Phenylpyruvate + Oxygen <=> 2-Hydroxyphenylacetate + CO2 (R01372, EC 1.13.11.27). Catalysed by 4-hydroxyphenylpyruvate dioxygenase: hpd.
  D-Phenylalanine <=> Phenylpyruvate. D-Phenylalanine + 2-Oxoglutarate <=> Phenylpyruvate + D-Glutamate (R01582, EC 2.6.1.21). Catalysed by D-alanine transaminase: dat.
  3-Fumarylpyruvate <=> Fumarate + Pyruvate. 3-Fumarylpyruvate + H2O <=> Fumarate + Pyruvate (R01085, EC 3.7.1.20). Catalysed by fumarylpyruvate hydrolase: ycgM (DSM104440_00538).
  L-Phenylalanine <=> L-Tyrosine. Tetrahydrobiopterin + L-Phenylalanine + Oxygen <=> Dihydrobiopterin + L-Tyrosine + H2O (R01795, EC 1.14.16.1). Catalysed by phenylalanine-4-hydroxylase: phhA (DSM104440_02990).
  Mandelonitrile <=> Prunasin. Prunasin + H2O <=> Mandelonitrile + D-Glucose (R02558, EC 3.2.1.21). Catalysed by beta-glucosidase: DSM104440_02061, DSM104440_02062; beta-glucosidase: bglA (DSM104440_00858).
  Prunasin <=> Amygdalin. Prunasin + D-Glucose <=> Amygdalin + H2O (R02985, EC 3.2.1.21). Catalysed by beta-glucosidase: DSM104440_02061, DSM104440_02062; beta-glucosidase: bglA.
  Quercetin <=> Isoquercitrin. Isoquercitrin + H2O <=> Quercetin + beta-D-Glucose (R13065, EC 3.2.1.21). Catalysed by beta-glucosidase: DSM104440_02061, DSM104440_02062; beta-glucosidase: bglA.
  Itaconate <=> Itaconyl-CoA. ATP + Itaconate + CoA <=> ADP + Orthophosphate + Itaconyl-CoA (R02404, EC 6.2.1.5). Catalysed by succinyl-CoA synthetase alpha subunit: sucD; succinyl-CoA synthetase beta subunit: sucC.
  2-Deoxy-5-keto-D-gluconic acid 6-phosphate <=> 2-Deoxy-5-keto-D-gluconic acid. 2-Deoxy-5-keto-D-gluconic acid + ATP <=> 2-Deoxy-5-keto-D-gluconic acid 6-phosphate + ADP (R05661, EC 2.7.1.92). Catalysed by 5-dehydro-2-deoxygluconokinase: iolC (DSM104440_01127).
  D-Fructose 6-phosphate <=> D-Fructose 1,6-bisphosphate. Diphosphate + D-Fructose 6-phosphate <=> Orthophosphate + D-Fructose 1,6-bisphosphate (R00764, EC 2.7.1.90). Catalysed by ATP-dependent phosphofructokinase / diphosphate-dependent phosphofructokinase: pfp.
  GTP <=> Guanosine 3'-diphosphate 5'-triphosphate. ATP + GTP <=> AMP + Guanosine 3'-diphosphate 5'-triphosphate (R00429, EC 2.7.6.5). Catalysed by GTP pyrophosphokinase: relA (DSM104440_02269); GTP diphosphokinase / guanosine-3',5'-bis(diphosphate) 3'-diphosphatase: spoT (DSM104440_00094), DSM104440_03786.
  Guanosine 3'-diphosphate 5'-triphosphate <=> Guanosine 3',5'-bis(diphosphate). Guanosine 3'-diphosphate 5'-triphosphate + H2O <=> Guanosine 3',5'-bis(diphosphate) + Orthophosphate (R03409, EC 3.6.1.11, 3.6.1.40). Catalysed by exopolyphosphatase / guanosine-5'-triphosphate,3'-diphosphate pyrophosphatase: ppx (DSM104440_02313).
  Guanosine 3',5'-bis(diphosphate) <=> GDP. Guanosine 3',5'-bis(diphosphate) + H2O <=> GDP + Diphosphate (R00336, EC 3.1.7.2). Catalysed by GTP diphosphokinase / guanosine-3',5'-bis(diphosphate) 3'-diphosphatase: spoT, DSM104440_03786.
  GDP <=> GTP. GTP + Pyruvate <=> GDP + Phosphoenolpyruvate (R00430, EC 2.7.1.40). Catalysed by pyruvate kinase: pykA.
  GTP <=> 3',5'-Cyclic GMP. GTP <=> 3',5'-Cyclic GMP + Diphosphate (R00434, EC 4.6.1.1). Catalysed by adenylate cyclase: DSM104440_00500, DSM104440_01137, DSM104440_02383, DSM104440_02562, DSM104440_02598, DSM104440_03488, DSM104440_03644, DSM104440_03792.
  Guanine <=> GMP. GMP + Diphosphate <=> Guanine + 5-Phospho-alpha-D-ribose 1-diphosphate (R01229, EC 2.4.2.8). Catalysed by hypoxanthine phosphoribosyltransferase: hpt (DSM104440_00931).
  Xanthine <=> Xanthosine 5'-phosphate. Xanthosine 5'-phosphate + Diphosphate <=> Xanthine + 5-Phospho-alpha-D-ribose 1-diphosphate (R02142, EC 2.4.2.8). Catalysed by hypoxanthine phosphoribosyltransferase: hpt.
  Xanthosine 5'-phosphate <=> Xanthosine. Xanthosine 5'-phosphate + H2O <=> Xanthosine + Orthophosphate (R02719, EC 3.1.3.5). Catalysed by 5'-nucleotidase: yhcR; 5'/3'-nucleotidase: surE.
  Xanthosine <=> Xanthine. Xanthosine + Orthophosphate <=> Xanthine + alpha-D-Ribose 1-phosphate (R02297, EC 2.4.2.1). Catalysed by purine-nucleoside phosphorylase: punA.
  dGTP <=> dGMP. dGTP + H2O <=> dGMP + Diphosphate (R01855, EC 3.6.1.-). Catalysed by XTP/dITP diphosphohydrolase: DSM104440_00087.
  Deoxyguanosine <=> dGMP. dGMP + H2O <=> Deoxyguanosine + Orthophosphate (R01968, EC 3.1.3.5). Catalysed by 5'-nucleotidase: yhcR; 5'/3'-nucleotidase: surE.
  Deoxyguanosine <=> Guanine. Deoxyguanosine + Orthophosphate <=> Guanine + 2-Deoxy-D-ribose 1-phosphate (R01969, EC 2.4.2.1). Catalysed by purine-nucleoside phosphorylase: punA.
  GTP <=> dGTP. GTP + Formate <=> dGTP + CO2 + H2O (R11633, EC 1.1.98.6). Catalysed by ribonucleoside-triphosphate reductase (formate): nrdD (DSM104440_01038).
  Dihydrofolate <=> Folate. Dihydrofolate + NAD+ <=> Folate + NADH + H+ (R02235, EC 1.5.1.3). Catalysed by dihydrofolate reductase: dhfrIII.
  Folate <=> Tetrahydrofolate. Tetrahydrofolate + 2 NAD+ <=> Folate + 2 NADH + 2 H+ (R00937, EC 1.5.1.3). Catalysed by dihydrofolate reductase: dhfrIII.
  Folinic acid <=> 5,10-Methenyltetrahydrofolate. ATP + Folinic acid + H+ <=> ADP + Orthophosphate + 5,10-Methenyltetrahydrofolate (R02301, EC 6.3.3.2). Catalysed by 5-formyltetrahydrofolate cyclo-ligase: DSM104440_01152.
  Tetrahydrofolate <=> 10-Formyltetrahydrofolate. L-Methionyl-tRNA + 10-Formyltetrahydrofolate <=> Tetrahydrofolate + N-Formylmethionyl-tRNA (R03940, EC 2.1.2.9). Catalysed by methionyl-tRNA formyltransferase: fmt_1 (DSM104440_00008), fmt_2 (DSM104440_03062).
  Tetrahydrofolate <=> 5,10-Methenyltetrahydrofolate. 5'-Phosphoribosylglycinamide + 5,10-Methenyltetrahydrofolate + H2O <=> 5'-Phosphoribosyl-N-formylglycinamide + Tetrahydrofolate (R04326, EC 2.1.2.2). Catalysed by phosphoribosylglycinamide formyltransferase 1: purN.
  Folate <=> Tetrahydrofolate. Tetrahydrofolate + 2 NADP+ <=> Folate + 2 NADPH + 2 H+ (R00940, EC 1.5.1.3). Catalysed by dihydrofolate reductase: dhfrIII.
  Dihydrofolate <=> Folate. Dihydrofolate + NADP+ <=> Folate + NADPH + H+ (R02236, EC 1.5.1.3). Catalysed by dihydrofolate reductase: dhfrIII.
  L-Methionine <=> Methanethiol. O-Acetyl-L-homoserine + Methanethiol <=> L-Methionine + Acetate (R00651, EC 2.5.1.49). Catalysed by O-acetylhomoserine (thiol)-lyase: metY (DSM104440_00710), DSM104440_03029.
  Methanethiol <=> Hydrogen sulfide. Methanethiol + Oxygen + H2O <=> Hydrogen sulfide + Formaldehyde + Hydrogen peroxide (R01851, EC 1.8.3.4). Catalysed by methanethiol oxidase: mtoX (DSM104440_03598).
  Thiosulfate <=> Sulfite. Thiosulfate + Cyanide ion <=> Sulfite + Thiocyanate (R01931, EC 2.8.1.1). Catalysed by thiosulfate/3-mercaptopyruvate sulfurtransferase: sseB, DSM104440_03524; thiosulfate sulfurtransferase: glpE_2 (DSM104440_01745).
  P1,P4-Bis(5'-adenosyl)tetraphosphate <=> ADP. P1,P4-Bis(5'-adenosyl)tetraphosphate + H2O <=> 2 ADP (R00125, EC 3.6.1.41). Catalysed by bis(5'-nucleosyl)-tetraphosphatase (symmetrical): apaH (DSM104440_03750).
  AMP <=> Adenosine. ATP + Adenosine <=> ADP + AMP (R00185, EC 2.7.1.20). Catalysed by adenosine kinase: adoK (DSM104440_03746).
  Adenosine <=> Adenine. Adenosine + Orthophosphate <=> Adenine + alpha-D-Ribose 1-phosphate (R01561, EC 2.4.2.1). Catalysed by purine-nucleoside phosphorylase: punA; purine-nucleoside/S-methyl-5'-thioadenosine phosphorylase / adenosine deaminase: yfiH.
  ATP <=> 3',5'-Cyclic AMP. ATP <=> 3',5'-Cyclic AMP + Diphosphate (R00089, EC 4.6.1.1). Catalysed by adenylate cyclase: DSM104440_00500, DSM104440_01137, DSM104440_02383, DSM104440_02562, DSM104440_02598, DSM104440_03488, DSM104440_03644, DSM104440_03792.
  dATP <=> dADP. dATP + Pyruvate <=> dADP + Phosphoenolpyruvate (R01138, EC 2.7.1.40). Catalysed by pyruvate kinase: pykA.
  dADP <=> dAMP. ATP + dAMP <=> ADP + dADP (R01547, EC 2.7.4.3). Catalysed by adenylate kinase: adk.
  dAMP <=> Deoxyadenosine. dAMP + H2O <=> Deoxyadenosine + Orthophosphate (R02088, EC 3.1.3.5). Catalysed by 5'-nucleotidase: yhcR; 5'/3'-nucleotidase: surE.
  Deoxyadenosine <=> Deoxyinosine. Deoxyadenosine + H2O <=> Deoxyinosine + Ammonia (R02556, EC 3.5.4.4). Catalysed by adenosine deaminase: add.

This pathway is Metabolic pathways - Usitatibacter palustris.
KEGG pathway upl01100
